Path2Models BMID000000141790: Biosynthesis of siderophore group nonribosomal peptides
Organism: Halomicrobium mukohataei (strain ATCC 700874 / DSM 12286 / JCM 9738 / NCIMB 13541)
1 reaction and 2 genes.
The model assigns no subsystems; reactions are grouped by the KEGG pathway of their KEGG reaction, so a group may be only a fragment of its pathway. Arrows are two-way because the pipeline did not curate directions.

- chorismate(2-) ⇌ isochorismate(2-) in the intracellular. chorismate hydroxymutase (EC 5.4.4.2, 5.4.99.6), encoded by HMUK_RS00205 [Hmuk_0041] or MetaCyc_GCKD_42_MONOMER.

Genes: HMUK_RS00205, MetaCyc_GCKD_42_MONOMER